One subsystem of AGORA2 Campylobacter coli 151 9, a genome-scale metabolic model of Campylobacter coli 151 9, version 2.01: 7 reactions and 5 genes.

- L-gamma-Glutamyl-L-amino acid <=> 5-oxoprolinate + L-2-Amino acid in the cytosol. (5-L-Glutamyl)-L-amino-acid 5-glutamyltransferase (cyclizing), encoded by WP_002786143.1.
- L-cysteinylglycine + H2O => L-cysteine + Glycine in the cytosol. Alanyl Aminopeptidase (Cys-Gly) (EC 3.4.11.1, 3.4.11.2, 3.4.11.23, 3.4.13.-, 3.4.13.18), encoded by CCO8_RS04515 or CCO8_RS07840 or CCO8_RS07900. Rhea 28786; KEGG R00899; MetaNetX MNXR95828.
- ATP + L-cysteine + L-glutamate => ADP + gamma-L-Glutamyl-L-cysteine + H+ + phosphate in the cytosol. Gamma-Glutamylcysteine Synthetase (EC 6.3.2.2), no gene assigned. Rhea 13288; KEGG R00894; MetaNetX MNXR100074.
- ATP + gamma-L-Glutamyl-L-cysteine + Glycine => ADP + Reduced glutathione + H+ + phosphate in the cytosol. Glutathione Synthetase (EC 6.3.2.3), no gene assigned. Rhea 13560; KEGG R00497; MetaNetX MNXR100450.
- gamma-L-Glutamyl-L-cysteine => 5-oxoprolinate + L-cysteine in the cytosol. (5-L-Glutamyl)-L-Amino-Acid 5-Glutamyltransferase (Cyclizing) (EC 2.3.2.4), encoded by WP_002786143.1. KEGG R02743; MetaNetX MNXR105350.
- L-cysteinylglycine + L-glutamate => Reduced glutathione + H2O in the cytosol. Gamma-glutamyltransferase (EC 2.3.2.2), no gene assigned. MetaNetX MNXR31648.
- N1,N8-Bis(glutathionyl)spermidine + Hydroperoxide <=> H2O + ROH + Trypanothione disulfide in the cytosol. trypanothione:hydroperoxide oxidoreductase, encoded by WP_002807042.1.

Subsystem: Glutathione metabolism